Organism: Homo sapiens
Category: Metabolite Pathway / Metabolic

## Summary
A triglyceride (TG, triacylglycerol, TAG, or triacylglyceride) is an ester derived from glycerol and three fatty acids. Triglycerides are the main constituents of body fat in humans and other animals, as well as vegetable fat. They are also present in the blood to enable the bidirectional transference of adipose fat and blood glucose from the liver, and are a major component of human skin oils. (Wikipedia) De novo biosynthesis of triglycerides is also known as the phosphatidic acid pathway, and it is mainly associated with the liver and adipose tissue. All membrane-localized enzymes are coloured dark green in the image. First, dihydroxyacetone phosphate (or glycerone phosphate) from glycolysis is used by the cytosolic enzyme glycerol-3-phosphate dehydrogenase [NAD(+)] to synthesize sn-glycerol 3-phosphate. Second, the mitochondrial outer membrane enzyme glycerol-3-phosphate acyltransferase esterifies an acyl-group to the sn-1 position of sn-glycerol 3-phosphate to form 1-acyl-sn-glycerol 3-phosphate (lysophosphatidic acid or LPA). The next three steps are localized to the endoplasmic reticulum membrane. The enzyme 1-acyl-sn-glycerol-3-phosphate acyltransferase converts LPA into phosphatidic acid (1,2-diacyl-sn-glycerol 3-phosphate) by esterifying an acyl-group to the sn-2 position of the glycerol backbone. Next, magnesium-dependent phosphatidate phosphatase catalyzes the conversion of phosphatidic acid into diacylglycerol. Last, the enzyme diacylglycerol O-acyltransferase synthesizes triacylglycerol from diacylglycerol and a fatty acyl-CoA.

## Reactions and transport
1. NADH + Dihydroxyacetone phosphate + Hydrogen Ion => NAD + Glycerol 3-phosphate; enzyme: Glycerol-3-phosphate dehydrogenase [NAD(+)], cytoplasmic (GPD1)
2. Meadoyl-CoA + Glycerol 3-phosphate => Coenzyme A + LPA(20:3(5Z,8Z,11Z)/0:0); enzyme: Glycerol-3-phosphate acyltransferase 1, mitochondrial (GPAM)
3. Eicosanoyl-CoA + LPA(20:3(5Z,8Z,11Z)/0:0) => Coenzyme A + PA(20:3(5Z,8Z,11Z)/20:0); enzyme: 1-acyl-sn-glycerol-3-phosphate acyltransferase alpha (AGPAT1)
4. Water + PA(20:3(5Z,8Z,11Z)/20:0) => DG(20:3(5Z,8Z,11Z)/20:0/0:0) + Phosphate; enzyme: Phosphatidate phosphatase LPIN1 (LPIN1)
5. Osbondoyl-CoA + DG(20:3(5Z,8Z,11Z)/20:0/0:0) => Coenzyme A + TG(20:3(5Z,8Z,11Z)/20:0/22:5(4Z,7Z,10Z,13Z,16Z)); enzyme: Diacylglycerol O-acyltransferase 1 (DGAT1)

## Linked pathways
Glycolysis via Dihydroxyacetone phosphate

## Proteins
Glycerol-3-phosphate acyltransferase 1, mitochondrial (GPAM, Q9HCL2); Glycerol-3-phosphate dehydrogenase [NAD(+)], cytoplasmic (GPD1, P21695); 1-acyl-sn-glycerol-3-phosphate acyltransferase alpha (AGPAT1, Q99943); Diacylglycerol O-acyltransferase 1 (DGAT1, O75907); Phosphatidate phosphatase LPIN1 (LPIN1, Q14693)

## Metabolites
Coenzyme A; DG(20:3(5Z,8Z,11Z)/20:0/0:0); Dihydroxyacetone phosphate; Eicosanoyl-CoA; Glycerol 3-phosphate; Hydrogen Ion; LPA(20:3(5Z,8Z,11Z)/0:0); Meadoyl-CoA; NAD; NADH; Osbondoyl-CoA; PA(20:3(5Z,8Z,11Z)/20:0); Phosphate; TG(20:3(5Z,8Z,11Z)/20:0/22:5(4Z,7Z,10Z,13Z,16Z)); Water

## References
PMID 18238778, PMID 21873652, PMID 16214399, PMID 8944226, PMID 24549054, PMID 7772607, PMID 14702039, PMID 17974005

Pathway: De Novo Triacylglycerol Biosynthesis TG(20:3(5Z,8Z,11Z)/20:0/22:5(4Z,7Z,10Z,13Z,16Z)) (SMP0023062, PW023937)